Inorganic Ion Transport and Metabolism in Desulfomicrobium orale DSM 12838
Subsystem of EMBL GEMs Desulfomicrobium orale DSM 12838, a genome-scale metabolic model of Desulfomicrobium orale DSM 12838. It holds 39 reactions and 14 genes.
The model file names no subsystems; reactions are grouped by the subsystem or pathway that their identifiers have in BiGG, VMH, KEGG or MetaCyc, so a group may be only a fragment of its pathway.

1. Calcium / sodium antiporter (1:1)
   Calcium [cytosol] + Sodium [periplasm] <-> Sodium [cytosol] + Calcium [periplasm]
   Genes: WP_066605853.1

2. Chloride transport out via proton antiport (2:1) (periplasm)
   H+ [cytosol] + 2 Chloride [periplasm] -> 2 Chloride [cytosol] + H+ [periplasm]

3. Fe-enterobactin transport via ABC system (periplasm), EC 3.6.3.34
   ATP [cytosol] + H2O [cytosol] + Fe-enterobactin [periplasm] -> ADP [cytosol] + Fe-enterobactin [cytosol] + H+ [cytosol] + Phosphate [cytosol]

4. Fe-enterobactin reduction (Fe(III)-unloading)
   2 Fe-enterobactin + Reduced riboflavin -> 2 Enterochelin + 2 Fe2+ + 2 H+ + Riboflavin  (cytosol)

5. Iron (Fe+2) transport out via proton antiport (periplasm)
   Fe2+ [cytosol] + H+ [periplasm] -> H+ [cytosol] + Fe2+ [periplasm]
   Genes: WP_083517772.1

6. Iron (II) transport via ABC system (periplasm)
   ATP [cytosol] + H2O [cytosol] + Fe2+ [periplasm] -> ADP [cytosol] + Fe2+ [cytosol] + H+ [cytosol] + Phosphate [cytosol]
   Genes: WP_066601933.1

7. Iron (+2) transport in via permease (no H+)
   Fe2+ [periplasm] -> Fe2+ [cytosol]
   Genes: WP_066604592.1

8. Enterochelin transport (secretion periplasm)
   Enterochelin [periplasm] + H+ [periplasm] -> H+ [cytosol] + Enterochelin [extracellular space]

9. Mercury (Hg+2) ABC transporter (periplasm)
   ATP [cytosol] + H2O [cytosol] + Hg2+ [cytosol] -> ADP [cytosol] + H+ [cytosol] + Phosphate [cytosol] + Hg2+ [periplasm]
   Genes: WP_066604720.1

10. Mercury (Hg+2) transport out via proton antiport (periplasm)
   Hg2+ [cytosol] + H+ [periplasm] -> H+ [cytosol] + Hg2+ [periplasm]
   Genes: WP_083517772.1

11. Potassium transport out via proton antiport (periplasm)
   Potassium [cytosol] + H+ [periplasm] -> H+ [cytosol] + Potassium [periplasm]
   Genes: WP_066608169.1

12. Magnesium (Mg+2) ABC transporter (ubtake, periplasm), EC 3.6.3.2
   ATP [cytosol] + H2O [cytosol] + Magnesium [periplasm] -> ADP [cytosol] + H+ [cytosol] + Magnesium [cytosol] + Phosphate [cytosol]
   Genes: WP_066608378.1

13. Ammonia reversible transport (periplasm)
   Ammonium [periplasm] <-> Ammonium [cytosol]
   Genes: none (spontaneous)

14. Nickle (Ni+2) ABC transporter (periplasm), EC 3.6.3.24
   ATP [cytosol] + H2O [cytosol] + Nickel [cytosol] -> ADP [cytosol] + H+ [cytosol] + Phosphate [cytosol] + Nickel [periplasm]
   Genes: WP_066604720.1

15. Nickle (Ni+2) transport out via proton antiport (periplasm)
   Nickel [cytosol] + H+ [periplasm] -> H+ [cytosol] + Nickel [periplasm]
   Genes: WP_066603189.1 or WP_083517772.1

16. Nitrate transport in via nitrite antiport (periplasm)
   Nitrite [cytosol] + Nitrate [periplasm] -> Nitrate [cytosol] + Nitrite [periplasm]

17. Salmochelin s2 Fe III import
   H+ [periplasm] + Salmochelin-S2-Fe-III [extracellular space] -> H+ [cytosol] + Salmochelin-S2-Fe-III [periplasm]
   Genes: WP_066602295.1

18. Salmochelin s2 Fe III transport via ABC system periplasm
   ATP [cytosol] + H2O [cytosol] + Salmochelin-S2-Fe-III [periplasm] -> ADP [cytosol] + H+ [cytosol] + Phosphate [cytosol] + Salmochelin-S2-Fe-III [cytosol]

19. Salmochelin s2 Fe III reduction and offloading
   Reduced riboflavin + 2 Salmochelin-S2-Fe-III -> 2 Fe2+ + 2 H+ + Riboflavin + 2 Salmochelin-S2  (cytosol)

20. Salmochelin s2 hydrolase
   H2O + Salmochelin-S2 -> Salmochelin-S1 + Salmochelin-SX  (cytosol)

21. Salmochelin s1 hydrolase
   H2O + Salmochelin-S1 -> 2,3-dihydroxybenzoylserine + Salmochelin-SX  (cytosol)

22. Salmochelin S4 Fe III transport via ABC system periplasm
   ATP [cytosol] + H2O [cytosol] + Salmochelin-S4-Fe-III [periplasm] -> ADP [cytosol] + H+ [cytosol] + Phosphate [cytosol] + Salmochelin-S4-Fe-III [cytosol]

23. Salmochelin S4 Fe III reduction Fe III unloading
   Reduced riboflavin + 2 Salmochelin-S4-Fe-III -> 2 Fe2+ + 2 H+ + Riboflavin + 2 Salmochelin-S4  (cytosol)

24. Salmochelin S4 transport secretion periplasm
   H+ [periplasm] + Salmochelin-S4 [periplasm] -> H+ [cytosol] + Salmochelin-S4 [extracellular space]

25. Sulfate transport in via proton symport (periplasm to cytoplasm)
   H+ [periplasm] + Sulfate [periplasm] -> H+ [cytosol] + Sulfate [cytosol]
   Genes: WP_066608580.1

26. Cadmium (Cd+2) ABC transporter (periplasm), EC 3.6.3.46
   ATP [cytosol] + Cadmium [cytosol] + H2O [cytosol] -> ADP [cytosol] + H+ [cytosol] + Phosphate [cytosol] + Cadmium [periplasm]
   Genes: WP_066604720.1

27. Cadmium (+2) transport in via permease (no H+)
   Cadmium [periplasm] -> Cadmium [cytosol]
   Genes: WP_066604592.1

28. Cadmium (Cd+2) transport out via proton antiport (periplasm)
   Cadmium [cytosol] + H+ [periplasm] -> H+ [cytosol] + Cadmium [periplasm]
   Genes: WP_066603189.1 or WP_083517772.1

29. Cobalt (Co+2) ABC transporter (periplasm)
   ATP [cytosol] + Co2+ [cytosol] + H2O [cytosol] -> ADP [cytosol] + H+ [cytosol] + Phosphate [cytosol] + Co2+ [periplasm]
   Genes: WP_066604720.1

30. Cobalt transport in via permease (no H+)
   Co2+ [periplasm] -> Co2+ [cytosol]
   Genes: WP_066604592.1

31. Cobalt (Co+2) transport out via proton antiport (periplasm)
   Co2+ [cytosol] + H+ [periplasm] -> H+ [cytosol] + Co2+ [periplasm]
   Genes: WP_066603189.1 or WP_083517772.1

32. Copper (Cu+2) ABC transporter (periplasm), EC 3.6.3.4
   ATP [cytosol] + Cu2+ [cytosol] + H2O [cytosol] -> ADP [cytosol] + H+ [cytosol] + Phosphate [cytosol] + Cu2+ [periplasm]
   Genes: WP_066604720.1 or WP_083518093.1

33. Copper transport in via permease (no H+)
   Cu2+ [periplasm] -> Cu2+ [cytosol]
   Genes: WP_066604592.1

34. Manganese (Mn+2) transport out via proton antiport (periplasm)
   Mn2+ [cytosol] + H+ [periplasm] -> H+ [cytosol] + Mn2+ [periplasm]
   Genes: WP_066603189.1 or WP_083517772.1

35. Manganese transport in via permease (no H+)
   Mn2+ [periplasm] -> Mn2+ [cytosol]
   Genes: WP_066604592.1

36. Zinc (Zn+2) ABC transporter, efflux (periplasm), EC 3.6.3.5
   ATP [cytosol] + H2O [cytosol] + Zinc [cytosol] -> ADP [cytosol] + H+ [cytosol] + Phosphate [cytosol] + Zinc [periplasm]
   Genes: WP_066604720.1

37. Zinc transport in via permease (no H+)
   Zinc [periplasm] -> Zinc [cytosol]
   Genes: WP_066604592.1

38. Zinc (Zn+2) transport out via proton antiport (periplasm)
   Zinc [cytosol] + H+ [periplasm] -> H+ [cytosol] + Zinc [periplasm]
   Genes: WP_066603189.1 or WP_083517772.1

39. Zinc (Zn+2) transport via ABC system (periplasm), EC 3.6.3.5
   ATP [cytosol] + H2O [cytosol] + Zinc [periplasm] -> ADP [cytosol] + H+ [cytosol] + Phosphate [cytosol] + Zinc [cytosol]
   Genes: WP_066607030.1 and WP_066607032.1 and WP_066608928.1